One subsystem of AGORA2 Streptococcus mutans 14D, a genome-scale metabolic model of Streptococcus mutans 14D, version 2.01: 15 reactions and 17 genes.

- 5-amino-1-(5-phospho-D-ribosyl)imidazole-4-carboxylate + proton -> 5-amino-1-(5-phospho-D-ribosyl)imidazole + Carbon dioxide in the cytosol. 5aizc decarboxylase (EC 4.1.1.21), encoded by (SMU92_RS07195 and SMU92_RS07200) or SMU92_RS07200 or SMU92_RS07195.
- 5-Hydroxyisourate + Water <-> 5-Hydroxy-2-oxo-4-ureido-2,5-dihydro-1H-imidazole-5-carboxylate + proton in the cytosol. 5-Hydroxyisourate amidohydrolase, encoded by SMU92_RS01610 or WP_002271851.1.
- Adenosine + Water + proton -> Inosine + Ammonium in the cytosol. Adenosine Deaminase (EC 3.5.4.4), encoded by WP_002265611.1 or SMU92_RS06090.
- Inosine + hydrogenphosphate <-> Hypoxanthine + alpha-D-Ribose 1-phosphate in the cytosol. Purine-Nucleoside Phosphorylase (Inosine) (EC 2.4.2.1, 2.4.2.15), encoded by (SMU92_RS03510 or SMU92_RS03500) or (WP_002264102.1 or WP_002265569.1 or WP_002268687.1).
- Deoxyinosine + hydrogenphosphate <-> 2-Deoxy-D-ribose 1-phosphate + Hypoxanthine in the cytosol. Purine-Nucleoside Phosphorylase (Deoxyinosine) (EC 2.4.2.1, 2.4.2.4), encoded by (SMU92_RS03500 or SMU92_RS03510) or (WP_002264102.1 or WP_002268687.1 or WP_002265569.1).
- 2-deoxyadenosine + hydrogenphosphate <-> 2-Deoxy-D-ribose 1-phosphate + Adenine in the cytosol. Purine-Nucleoside Phosphorylase (Deoxyadenosine) (EC 2.4.2.1), encoded by (SMU92_RS03500 or SMU92_RS03510) or (WP_002264102.1 or WP_002265569.1 or WP_002268687.1).
- Deoxyguanosine + hydrogenphosphate <-> 2-Deoxy-D-ribose 1-phosphate + Guanine in the cytosol. Purine-Nucleoside Phosphorylase (Deoxyguanosine) (EC 2.4.2.1, 2.4.2.4), encoded by (SMU92_RS03500 or SMU92_RS03510) or (WP_002268687.1 or WP_002265569.1 or WP_002264102.1).
- Guanine + Water + proton -> Ammonium + Xanthine in the cytosol. Guanine Deaminase (EC 3.5.4.3), encoded by WP_002265611.1 or SMU92_RS06090.
- Water + Xanthine <-> 5-Ureido-4-imidazole carboxylate + proton in the cytosol. Xanthine hydrolysis, encoded by SMU92_RS01590.
- Diphosphate + Xanthosine 5-phosphate <-> 5-Phospho-alpha-D-ribose 1-diphosphate + Xanthine in the cytosol. Xanthine phosphoribosyltransferase, reversible (EC 2.4.2.22, 2.4.2.8), encoded by hpt or SMU92_RS01930.
- Guanosine + hydrogenphosphate <-> Guanine + alpha-D-Ribose 1-phosphate in the cytosol. Purine-Nucleoside Phosphorylase (Guanosine) (EC 2.4.2.1, 2.4.2.15), encoded by (SMU92_RS03500 or SMU92_RS03510) or (WP_002264102.1 or WP_002268687.1 or WP_002265569.1).
- Nebularine + hydrogenphosphate <-> Purine + alpha-D-Ribose 1-phosphate in the cytosol. Purine nucleoside:orthophosphate ribosyltransferase, encoded by WP_002268687.1 or WP_002265569.1 or WP_002264102.1.
- hydrogenphosphate + Urate-3-ribonucleoside <-> alpha-D-Ribose 1-phosphate + Urate in the cytosol. Urate-3-ribonucleoside:orthophosphate D-ribosyltransferase, encoded by SMU92_RS09040 or WP_002277835.1.
- N-Formimidoylglycine <-> 4-Imidazolone + Water + proton in the cytosol. N-Formiminoglycine hydroxylase, encoded by SMU92_RS01590.
- Water + IMP -> Inosine + hydrogenphosphate in the cytosol. 5-Nucleotidase (IMP) (EC 3.1.3.5, 3.1.3.99), encoded by SMU92_RS01615.

Subsystem: Purine catabolism